One subsystem of AGORA 1.03 Pseudomonas oleovorans MOIL14HWK12, a genome-scale metabolic model of Pseudomonas oleovorans MOIL14HWK12: 34 reactions and 24 genes.

1. Cobinamide adenyltransferase, EC 2.5.1.17
   ATP + Cobinamide + H+ <=> Adenosyl cobinamide + triphosphate(5-)  (cytosol)
   Genes: g.206609.CDS.3883 or g.206609.CDS.2273

2. Adenosyl cobinamide kinase, EC 2.7.1.156
   Adenosyl cobinamide + ATP => Adenosyl cobinamide phosphate + ADP + H+  (cytosol)
   Genes: g.206609.CDS.2214

3. Adenosyl cobinamide phosphate guanyltransferase, EC 2.7.7.62
   Adenosyl cobinamide phosphate + GTP + H+ => Adenosine-GDP-cobinamide + Diphosphate  (cytosol)
   Genes: g.206609.CDS.2214

4. Adenosylcobalamin 5-phosphate synthase, EC 2.7.8.26
   Adenosine-GDP-cobinamide + N1-(alpha-D-ribosyl)-5,6-dimethylbenzimidazole => Adenosylcobalamin + GMP + H+  (cytosol)
   Genes: g.206609.CDS.1979

5. Adenosyl cobinamide kinase (GTP)
   Adenosyl cobinamide + GTP => Adenosyl cobinamide phosphate + GDP + H+  (cytosol)
   Genes: g.206609.CDS.2214

6. precorrin-2 C20-methyltransferase, EC 2.1.1.151
   S-Adenosyl-L-methionine + cobalt-precorrin 2 => S-Adenosyl-L-homocysteine + cobalt-precorrin 3 + H+  (cytosol)
   Genes: g.206609.CDS.3932

7. S adenosyl L methionine precorrin 1 C methyltransferase
   S-Adenosyl-L-methionine + Precorrin 1 <=> S-Adenosyl-L-homocysteine + dihydrosirohydrochlorin  (cytosol)
   Genes: g.206609.CDS.69 or g.206609.CDS.4338

8. S adenosyl L methionine uroporphyrinogen III C methyltransferase
   S-Adenosyl-L-methionine + Uroporphyrinogen III <=> S-Adenosyl-L-homocysteine + H+ + Precorrin 1  (cytosol)
   Genes: g.206609.CDS.69 or g.206609.CDS.4338

9. precorrin-2 C20-methyltransferase, EC 2.1.1.130
   S-Adenosyl-L-methionine + dihydrosirohydrochlorin => S-Adenosyl-L-homocysteine + H+ + Precorrin 3 A  (cytosol)
   Genes: g.206609.CDS.3932

10. Cobalamin biosynthesis protein CobG
   H+ + 0.5 O2 + Precorrin 3 A <=> Precorrin 3B  (cytosol)
   Genes: g.206609.CDS.3663

11. precorrin-3B C17-methyltransferase, EC 2.1.1.131
   S-Adenosyl-L-methionine + Precorrin 3B => S-Adenosyl-L-homocysteine + 3 H+ + Precorrin 4  (cytosol)
   Genes: g.206609.CDS.1505 or g.206609.CDS.3344

12. precorrin-4 C11-methyltransferase, EC 2.1.1.133
   S-Adenosyl-L-methionine + Precorrin 4 => S-Adenosyl-L-homocysteine + H+ + Precorrin 5  (cytosol)
   Genes: g.206609.CDS.3080

13. Precorrin 5 <=> Precorrin 6X, EC 2.1.1.152
   S-Adenosyl-L-methionine + H2O + Precorrin 5 => acetate + S-Adenosyl-L-homocysteine + H+ + Precorrin 6A  (cytosol)
   Genes: g.206609.CDS.1951

14. precorrin-6A reductase, EC 1.3.1.54
   H+ + NADPH + Precorrin 6A => NADP+ + Precorrin 6B  (cytosol)
   Genes: g.206609.CDS.3257

15. precorrin-6Y C5,15-methyltransferase (decarboxylating), EC 2.1.1.132
   2 S-Adenosyl-L-methionine + Precorrin 6B => 2 S-Adenosyl-L-homocysteine + CO2 + 2 H+ + Precorrin 8  (cytosol)
   Genes: g.206609.CDS.3036 or g.206609.CDS.3036

16. precorrin-8X methylmutase, EC 5.4.99.61
   H+ + Precorrin 8 => Hydrogenobyrinate  (cytosol)
   Genes: g.206609.CDS.3771 or (g.206609.CDS.4485 or g.206609.CDS.2535)

17. Hydrogenobyrinate  <=> Hydrogenobyrinate a,c diamide
   2 ATP + 2 L-glutamine + H2O + Hydrogenobyrinate => 2 ADP + 2 L-glutamate(1-) + H+ + Hydrogenobyrinate a,c diamide + Diphosphate  (cytosol)
   Genes: g.206609.CDS.2796

18. sirohydrochlorin dehydrogenase (NAD), EC 1.3.1.76
   dihydrosirohydrochlorin + NAD+ => H+ + NADH + sirohydrochlorin  (cytosol)
   Genes: unknown gene

19. sirohydrochlorin ferrochelatase, EC 4.99.1.4
   Fe2+ + sirohydrochlorin => 3 H+ + Siroheme  (cytosol)
   Genes: g.206609.CDS.4338

20. precorrin-3B C17-methyltransferase, EC 2.1.1.131
   S-Adenosyl-L-methionine + cobalt-precorrin 3 => S-Adenosyl-L-homocysteine + cobalt-precorrin 4  (cytosol)
   Genes: g.206609.CDS.3344 or g.206609.CDS.1505

21. precorrin-4 C11-methyltransferase, EC 2.1.1.133
   S-Adenosyl-L-methionine + cobalt-precorrin 4 => S-Adenosyl-L-homocysteine + cobalt-precorrin 5 + H+  (cytosol)
   Genes: g.206609.CDS.3080

22. Precorrin-5 C1-methyltransferase, step 1
   cobalt-precorrin 5 + H2O => acetaldehyde + Cobalt-precorrin-5b + H+  (cytosol)
   Genes: g.206609.CDS.1505 or g.206609.CDS.3344

23. precorrin-6A reductase, EC 1.3.1.54
   cobalt-precorrin 6 + H+ + NADPH => cobalt-dihydro-precorrin 6 + NADP+  (cytosol)
   Genes: g.206609.CDS.3257

24. precorrin-6Y C5,15-methyltransferase (decarboxylating), EC 2.1.1.132
   2 S-Adenosyl-L-methionine + cobalt-dihydro-precorrin 6 => 2 S-Adenosyl-L-homocysteine + CO2 + cobalt-precorrin 8 + H+  (cytosol)
   Genes: g.206609.CDS.3036

25. precorrin-8X methylmutase, EC 5.4.99.60
   cobalt-precorrin 8 <=> Cobyrinate  (cytosol)
   Genes: g.206609.CDS.3771 or (g.206609.CDS.4485 or g.206609.CDS.2535)

26. Cob(II)yrinate a,c-diamide synthase (glutamine-hydrolysing)
   2 ATP + Cobyrinate + 2 L-glutamine + H2O => 2 ADP + Cob(II)yrinate a,c diamide + 2 L-glutamate(1-) + H+ + Diphosphate  (cytosol)
   Genes: g.206609.CDS.2796

27. cob(II)yrinic acid a,c-diamide reductase
   2 Cob(II)yrinate a,c diamide + NADH => 2 Cob(I)yrinate a,c diamide + H+ + NAD+  (cytosol)
   Genes: g.206609.CDS.2653

28. cob(I)yrinic acid a,c-diamide adenosyltransferase, EC 2.5.1.17
   ATP + Cob(I)yrinate a,c diamide + H+ => Adenosyl cobyrinate diamide + triphosphate(5-)  (cytosol)
   Genes: g.206609.CDS.3883 or g.206609.CDS.2273

29. adenosylcobyric acid synthase (glutamine-hydrolysing), EC 6.3.5.10
   Adenosyl cobyrinate diamide + 4 ATP + 4 L-glutamine + 4 H2O => adenosyl-cobyric acid + 4 ADP + 4 L-glutamate(1-) + 4 H+ + 4 phosphate  (cytosol)
   Genes: g.206609.CDS.2029

30. adenosylcobinamide-phosphate synthase, EC 6.3.1.10
   adenosyl-cobyric acid + 1-Aminopropan-2-ol + ATP => Adenosyl cobinamide + ADP + H+ + phosphate  (cytosol)
   Genes: g.206609.CDS.2566

31. adenosylcobinamide-phosphate synthase, EC 6.3.1.10
   adenosyl-cobyric acid + D-1-Aminopropan-2-ol O-phosphate + ATP => Adenosyl cobinamide phosphate + ADP + H+ + phosphate  (cytosol)
   Genes: g.206609.CDS.2566

32. Oxygen Independent coproporphyrinogen-III oxidase, EC 1.3.98.3, 1.3.99.22
   2 S-Adenosyl-L-methionine + Coproporphyrinogen III => 2 CO2 + 2 5-Deoxyadenosine + 2 L-methionine + Protoporphyrinogen IX  (cytosol)
   Genes: g.206609.CDS.4509

33. alpha-ribazole 5-phosphate phosphatase, EC 3.1.3.73
   N1-(5-Phospho-alpha-D-ribosyl)-5,6-dimethylbenzimidazole + H2O => phosphate + N1-(alpha-D-ribosyl)-5,6-dimethylbenzimidazole  (cytosol)
   Genes: g.206609.CDS.2158

34. threonine-phosphate decarboxylase
   H+ + L-Threonine O-3-phosphate => D-1-Aminopropan-2-ol O-phosphate + CO2  (cytosol)
   Genes: g.206609.CDS.2538

Genes: g.206609.CDS.2214, g.206609.CDS.2566, g.206609.CDS.2029, g.206609.CDS.1979, g.206609.CDS.3883, g.206609.CDS.2273, g.206609.CDS.3932, g.206609.CDS.3344, g.206609.CDS.1505, g.206609.CDS.3080, g.206609.CDS.3036, g.206609.CDS.3257, g.206609.CDS.3771, g.206609.CDS.4485, g.206609.CDS.2535, g.206609.CDS.4509, g.206609.CDS.2653, g.206609.CDS.2796, g.206609.CDS.69, g.206609.CDS.4338, g.206609.CDS.3663, g.206609.CDS.1951, g.206609.CDS.2158, g.206609.CDS.2538

Subsystem: Vitamin B12 metabolism